Cardiolipin Biosynthesis CL(14:0/16:0/18:2(9Z,12Z)/18:3(9Z,12Z,15Z)) (SMP0082856, PW083874)

Organism: Caenorhabditis elegans
Category: Metabolite Pathway / Metabolic

Description
Cardiolipin (CL) is an important component of the inner mitochondrial membrane where it constitutes about 20% of the total lipid composition. It is essential for the optimal function of numerous enzymes that are involved in mitochondrial energy metabolism (Wikipedia). Cardiolipin biosynthesis occurs mainly in the mitochondria, but there also exists an alternative synthesis route for CDP-diacylglycerol that takes place in the endoplasmic reticulum. This second route may supplement this pathway. All membrane-localized enzymes are coloured dark green in the image. First, dihydroxyacetone phosphate (or glycerone phosphate) from glycolysis is used by the cytosolic enzyme glycerol-3-phosphate dehydrogenase [NAD(+)] to synthesize sn-glycerol 3-phosphate. Second, the mitochondrial outer membrane enzyme glycerol-3-phosphate acyltransferase esterifies an acyl-group to the sn-1 position of sn-glycerol 3-phosphate to form 1-acyl-sn-glycerol 3-phosphate (lysophosphatidic acid or LPA). Third, the enzyme 1-acyl-sn-glycerol-3-phosphate acyltransferase converts LPA into phosphatidic acid (PA or 1,2-diacyl-sn-glycerol 3-phosphate) by esterifying an acyl-group to the sn-2 position of the glycerol backbone. PA is then transferred to the inner mitochondrial membrane to continue cardiolipin synthesis. Fourth, magnesium-dependent phosphatidate cytidylyltransferase catalyzes the conversion of PA into CDP-diacylglycerol. Fifth, CDP-diacylglycerol--glycerol-3-phosphate 3-phosphatidyltransferase synthesizes phosphatidylglycerophosphate (PGP). Sixth, phosphatidylglycerophosphatase and protein-tyrosine phosphatase dephosphorylates PGP to form phosphatidylglycerol (PG). Last, cardiolipin synthase catalyzes the synthesis of cardiolipin by transferring a phosphatidyl group from a second CDP-diacylglycerol to PG.

Proteins
Probable glycerol-3-phosphate dehydrogenase 2 (gpdh-2, P34517); Probable cardiolipin synthase (CMP-forming) (crls-1, O01916); Uncharacterized protein (F13D11.3, Q19388); CDP-diacylglycerol--glycerol-3-phosphate 3-phosphatidyltransferase (pgs-1, Q9BL79); Phosphatidate cytidylyltransferase (cdgs-1, P53439); Putative 1-acyl-sn-glycerol-3-phosphate acyltransferase acl-1 (acl-1, Q93841); Probable glycerol-3-phosphate acyltransferase, mitochondrial (acl-6, Q22949)

Metabolites
CDP-DG(14:0/16:0); CDP-DG(18:2(9Z,12Z)/18:3(9Z,12Z,15Z)); CL(14:0/16:0/18:2(9Z,12Z)/18:3(9Z,12Z,15Z)); Coenzyme A; Cytidine monophosphate; Cytidine triphosphate; Dihydroxyacetone phosphate; Glycerol 3-phosphate; Hydrogen Ion; LPA(14:0/0:0); NAD; NADH; PA(14:0/16:0); PG(14:0/16:0); PGP(14:0/16:0); Palmityl-CoA; Phosphate; Pyrophosphate; Tetradecanoyl-CoA; Water

Steps
1. NADH + Dihydroxyacetone phosphate + Hydrogen Ion => NAD + Glycerol 3-phosphate; catalyst: Glycerol-3-phosphate dehydrogenase [NAD(+)], cytoplasmic (gpdh-2)
2. Tetradecanoyl-CoA + Glycerol 3-phosphate => Coenzyme A + LPA(14:0/0:0); catalyst: Probable glycerol-3-phosphate acyltransferase, mitochondrial (acl-6)
3. Palmityl-CoA + LPA(14:0/0:0) => Coenzyme A + PA(14:0/16:0); catalyst: Putative 1-acyl-sn-glycerol-3-phosphate acyltransferase acl-1 (acl-1)
4. Transport: PA(14:0/16:0) [Mitochondrial Outer Membrane] => PA(14:0/16:0) [Mitochondrial Inner Membrane]
5. Cytidine triphosphate + PA(14:0/16:0) => CDP-DG(14:0/16:0) + Pyrophosphate; catalyst: Phosphatidate cytidylyltransferase (cdgs-1); EC 2.7.7.41
6. CDP-DG(14:0/16:0) + Glycerol 3-phosphate => PGP(14:0/16:0) + Cytidine monophosphate; catalyst: CDP-diacylglycerol--glycerol-3-phosphate 3-phosphatidyltransferase (pgs-1); EC 2.7.8.5
7. PGP(14:0/16:0) + Water => PG(14:0/16:0) + Phosphate; catalyst: Uncharacterized protein (F13D11.3)
8. CDP-DG(18:2(9Z,12Z)/18:3(9Z,12Z,15Z)) + PG(14:0/16:0) => Cytidine monophosphate + CL(14:0/16:0/18:2(9Z,12Z)/18:3(9Z,12Z,15Z)); catalyst: Probable cardiolipin synthase (CMP-forming) (crls-1)

Linked pathways
Glycolysis via Dihydroxyacetone phosphate

References
PMID 22409430, PMID 28978773, PMID 26121959, PMID 7906398, PMID 9851916, PMID 24449268